Pathway: Glutathione metabolism - Corynebacterium diphtheriae VA01
KEGG pathway cdv00480
Organism: Corynebacterium diphtheriae VA01 (Prokaryotes > Bacteria > Actinomycetota > Corynebacterium)
Projected from a reference pathway through KEGG orthologs, so not all of it need apply to this organism.
Only part of this genome's gene assignments is listed here.
Class: Metabolism > Metabolism of other amino acids

Reactions:
* L-Glutamate => gamma-L-Glutamyl-L-cysteine. ATP + L-Glutamate + L-Cysteine <=> ADP + Orthophosphate + gamma-L-Glutamyl-L-cysteine (R00894, EC 6.3.2.2). Catalysed by glutamate---cysteine ligase / carboxylate-amine ligase: CDVA01_1869.
* Glutathione => Glutathione disulfide. Hydrogen peroxide + 2 Glutathione <=> Glutathione disulfide + 2 H2O (R00274, EC 1.11.1.9). Catalysed by glutathione peroxidase: gpx (CDVA01_1773).
* Cys-Gly => Glycine + L-Cysteine. Cys-Gly + H2O <=> L-Cysteine + Glycine (R00899, EC 3.4.11.1, 3.4.11.2). Catalysed by leucyl aminopeptidase: pepB (CDVA01_1510); aminopeptidase N: pepN (CDVA01_1670).
* R-S-Cysteinylglycine => S-Substituted L-cysteine + Glycine. R-S-Cysteinylglycine + H2O <=> S-Substituted L-cysteine + Glycine (R04951, EC 3.4.11.1, 3.4.11.2). Catalysed by leucyl aminopeptidase: pepB; aminopeptidase N: pepN.
* NADP+ => NADPH. Isocitrate + NADP+ <=> 2-Oxoglutarate + CO2 + NADPH + H+ (R00267, EC 1.1.1.42). Catalysed by isocitrate dehydrogenase: icd (CDVA01_0519).
* NADP+ => NADPH. 6-Phospho-D-gluconate + NADP+ <=> D-Ribulose 5-phosphate + CO2 + NADPH + H+ (R01528, EC 1.1.1.44). Catalysed by 6-phosphogluconate dehydrogenase: gnd (CDVA01_1083).
* NADP+ => NADPH. beta-D-Glucose 6-phosphate + NADP+ <=> D-Glucono-1,5-lactone 6-phosphate + NADPH + H+ (R02736, EC 1.1.1.363, 1.1.1.49). Catalysed by glucose-6-phosphate 1-dehydrogenase: zwf (CDVA01_1173).
